Path2Models BMID000000142315: Galactose metabolism
Organism: Geobacter sulfurreducens (strain DL-1 / KN400)
10 reactions and 7 genes.
The model assigns no subsystems; reactions are grouped by the KEGG pathway of their KEGG reaction, so a group may be only a fragment of its pathway. Arrows are two-way because the pipeline did not curate directions.

1. ATP:alpha-D-glucose 6-phosphotransferase, EC 2.7.1.1, 2.7.1.2
   H(+) + alpha-D-glucose 6-phosphate(2-) + ADP ⇌ ATP + alpha-D-glucose  (intracellular)
   Genes: KN400_1726

2. alpha-D-Glucose 6-phosphate phosphohydrolase, EC 3.1.3.9
   H2O + alpha-D-glucose 6-phosphate(2-) ⇌ phosphate + alpha-D-glucose  (intracellular)
   Genes: KN400_1726

3. UTP:alpha-D-glucose-1-phosphate uridylyltransferase, EC 2.7.7.9
   H(+) + diphosphate(3-) + UDP-D-glucose(2-) ⇌ H(+) + UTP (3-) + alpha-D-glucose 1-phosphate(2-)  (intracellular)
   Genes: KN400_0840

4. UDP-glucose:alpha-D-galactose-1-phosphate uridylyltransferase, EC 2.7.7.12
   alpha-D-galactose 1-phosphate(2-) + UDP-D-glucose(2-) ⇌ alpha-D-glucose 1-phosphate(2-) + UDP-alpha-D-galactose  (intracellular)
   Genes: KN400_3186

5. UDP-glucose 4-epimerase, EC 5.1.3.2
   UDP-D-glucose(2-) ⇌ UDP-alpha-D-galactose  (intracellular)
   Genes: KN400_2186 or KN400_3459

6. UTP:alpha-D-galactose-1-phosphate uridylyltransferase, EC 2.7.7.10
   H(+) + diphosphate(3-) + UDP-alpha-D-galactose ⇌ H(+) + UTP (3-) + alpha-D-galactose 1-phosphate(2-)  (intracellular)
   Genes: KN400_3186

7. UTP:D-Tagatose 6-phosphate 1-phosphotransferase, EC 2.7.1.11
   2 H(+) + D-tagatose 1,6-bisphosphate + UDP ⇌ UTP (3-) + D-tagatofuranose 6-phosphate(2-)  (intracellular)
   Genes: KN400_1727 or KN400_2090

8. ATP:D-tagatose-6-phosphate 1-phosphotransferase, EC 2.7.1.11, 2.7.1.144, 2.7.1.145, 2.7.1.56
   H(+) + D-tagatose 1,6-bisphosphate + ADP ⇌ ATP + D-tagatofuranose 6-phosphate(2-)  (intracellular)
   Genes: KN400_1727 or KN400_2090

9. CTP:D-Tagatose 6-phosphate 1-phosphotransferase, EC 2.7.1.11
   2 H(+) + D-tagatose 1,6-bisphosphate + CDP ⇌ CTP(3-) + D-tagatofuranose 6-phosphate(2-)  (intracellular)
   Genes: KN400_1727 or KN400_2090

10. ITP:D-Tagatose 6-phosphate 1-phosphotransferase, EC 2.7.1.11
   2 H(+) + D-tagatose 1,6-bisphosphate + IDP ⇌ ITP(3-) + D-tagatofuranose 6-phosphate(2-)  (intracellular)
   Genes: KN400_1727 or KN400_2090